AGORA2 Escherichia coli O157 H7 str EC4084: Terpenoid backbone biosynthesis
Organism: Escherichia coli O157 H7 str EC4084
16 reactions and 9 genes.

1. 1-deoxy-D-xylulose 5-phosphate synthase, EC 4.1.3.37
   Glyceraldehyde 3-phosphate + H+ + Pyruvate -> CO2 + 1-deoxy-D-xylulose 5-phosphate  (cytosol)
   Genes: 702432.3.1076.peg
   MetaNetX MNXR55306

2. 1-deoxy-D-xylulose reductoisomerase, reversible, EC 1.1.1.267
   1-deoxy-D-xylulose 5-phosphate + H+ + NADPH <-> 2-C-methyl-D-erythritol 4-phosphate + NADP+  (cytosol)
   Genes: EC4084_RS23750
   MetaNetX MNXR1818

3. 2-C-methyl-D-erythritol 4-phosphate cytidylyltransferase, EC 2.7.7.60
   2-C-methyl-D-erythritol 4-phosphate + CTP + H+ -> 4-(cytidine 5-diphospho)-2-C-methyl-D-erythritol + Diphosphate  (cytosol)
   Genes: EC4084_RS14165
   MetaNetX MNXR69431

4. 4-(cytidine 5-diphospho)-2-C-methyl-D-erythritol kinase, EC 2.7.1.148
   4-(cytidine 5-diphospho)-2-C-methyl-D-erythritol + ATP -> 2-phospho-4-(cytidine 5-diphospho)-2-C-methyl-D-erythritol + ADP + H+  (cytosol)
   Genes: EC4084_RS12335
   MetaNetX MNXR1102

5. 2-C-methyl-D-erythritol 2,4-cyclodiphosphate synthase, EC 4.6.1.12
   2-phospho-4-(cytidine 5-diphospho)-2-C-methyl-D-erythritol -> 2-C-methyl-D-erythritol 2,4-cyclodiphosphate + CMP  (cytosol)
   Genes: EC4084_RS14170
   MetaNetX MNXR3474

6. 2C-methyl-D-erythritol 2,4 cyclodiphosphate dehydratase, EC 1.17.7.1
   2-C-methyl-D-erythritol 2,4-cyclodiphosphate + NADH -> 1-hydroxy-2-methyl-2-(E)-butenyl 4-diphosphate + H2O + NAD+  (cytosol)
   Genes: EC4084_RS03690
   MetaNetX MNXR55700

7. 1-hydroxy-2-methyl-2-(E)-butenyl 4-diphosphate reductase (dmpp), EC 1.17.1.2
   1-hydroxy-2-methyl-2-(E)-butenyl 4-diphosphate + H+ + NADH -> Dimethylallyl diphosphate + H2O + NAD+  (cytosol)
   Genes: EC4084_RS26810
   MetaNetX MNXR68731

8. 4-hydroxy-3-methylbut-2-enyl diphosphate reductase (NADP), reversible, EC 1.17.1.2
   1-hydroxy-2-methyl-2-(E)-butenyl 4-diphosphate + H+ + NADPH <-> Dimethylallyl diphosphate + H2O + NADP+  (cytosol)
   Genes: EC4084_RS26810
   MetaNetX MNXR71767

9. 1-hydroxy-2-methyl-2-(E)-butenyl 4-diphosphate reductase (ipdp), EC 1.17.1.2
   1-hydroxy-2-methyl-2-(E)-butenyl 4-diphosphate + H+ + NADH -> H2O + Isopentenyl diphosphate + NAD+  (cytosol)
   Genes: EC4084_RS26810
   MetaNetX MNXR55660

10. geranylgeranyltranstransferase, EC 2.5.1.81
   2-trans,6-trans,10-trans-geranylgeranyl diphosphate(3-) + Isopentenyl diphosphate -> all-trans-Pentaprenyl diphosphate + Diphosphate  (cytosol)
   Genes: EC4084_RS01585
   MetaNetX MNXR71442

11. trans-pentaprenyltranstransferase, EC 2.5.1.90
   Isopentenyl diphosphate + all-trans-Pentaprenyl diphosphate -> all-trans-Hexaprenyl diphosphate + Diphosphate  (cytosol)
   Genes: EC4084_RS01585
   MetaNetX MNXR74519

12. trans-hexaprenyltranstransferase, EC 2.5.1.30
   all-trans-Hexaprenyl diphosphate + Isopentenyl diphosphate -> all-trans-Heptaprenyl diphosphate + Diphosphate  (cytosol)
   Genes: EC4084_RS01585
   MetaNetX MNXR69238

13. all-trans-Heptaprenyltransferase, EC 2.5.1.90
   all-trans-Heptaprenyl diphosphate + Isopentenyl diphosphate -> all-trans-Octaprenyl diphosphate + Diphosphate  (cytosol)
   Genes: EC4084_RS01585
   MetaNetX MNXR74518

14. prenyl transferase, EC 2.5.1.30
   Farnesyl diphosphate + 4 Isopentenyl diphosphate -> all-trans-Heptaprenyl diphosphate + 4 Diphosphate  (cytosol)

15. isopentenyl-diphosphateNAD(P)+ oxidoreductase, EC 1.17.1.2
   1-hydroxy-2-methyl-2-(E)-butenyl 4-diphosphate + H+ + NADPH -> H2O + Isopentenyl diphosphate + NADP+  (cytosol)
   Genes: EC4084_RS26810
   MetaNetX MNXR57060

16. solanesyl-diphosphate:4-hydroxybenzoate nonaprenyltransferase
   4-hydroxybenzoate + all-trans-Nonaprenyl diphosphate; solanesyl diphosphate <-> Nonaprenyl-4-hydroxybenzoate + Diphosphate  (cytosol)
   Genes: EC4084_RS02305